EMBL GEMs Eubacterium yurii subsp margaretiae ATCC 43715: Anaplerotic Reactions
Organism: Eubacterium yurii subsp margaretiae ATCC 43715
3 reactions and 3 genes.
The model file names no subsystems; reactions are grouped by the subsystem or pathway that their identifiers have in BiGG, VMH, KEGG or MetaCyc, so a group may be only a fragment of its pathway.

reaction | equation | compartment | EC | gene rule | PMID
ME1: Malic enzyme (NAD) | L-Malate + NAD+ -> CO2 + NADH + Pyruvate | cytosol | 1.1.1.39 | WP_005365270.1 | -
PPA: Inorganic diphosphatase | H2O + Diphosphate -> H+ + 2 Phosphate | cytosol | 3.6.1.1 | WP_005365561.1 or WP_005366529.1 | -
PPA2: Inorganic triphosphatase | H2O + Inorganic triphosphate -> H+ + Phosphate + Diphosphate | cytosol | 3.6.1.25 | WP_005366529.1 | -